One subsystem of AGORA2 Bacillus cereus B5 2, a genome-scale metabolic model of Bacillus cereus B5 2, version 2.01: 16 reactions and 42 genes.

1. Alanine glyoxylate aminotransferase (irreversible), EC 2.6.1.44
   L-alanine + glyoxylate => Glycine + Pyruvate  (cytosol)
   Genes: WP_016136689.1 and unknown gene

2. ala-L[c]:3-oxopropanoate aminotransferase, EC 2.6.1.18
   2-methyl-3-oxopropanoate + L-alanine <=> (S)-3-aminoisobutyric acid + Pyruvate  (cytosol)
   Genes: WP_016088052.1 or WP_016085538.1

3. L-alanine dehydrogenase, EC 1.4.1.1
   L-alanine + H2O + NAD+ => H+ + NADH + Ammonium + Pyruvate  (cytosol)
   Genes: 1085389.3.515.peg or 1085389.3.5143.peg

4. Alanine Racemase, EC 5.1.1.1
   L-alanine <=> D-alanine  (cytosol)
   Genes: 1085389.3.229.peg or 1085389.3.2473.peg

5. D-alanine--D-alanine ligase (EC 6.3.2.4)
   2 D-alanine + ATP => ADP + D-Alanyl-D-alanine + H+ + phosphate  (cytosol)

6. D-Amino acid dehydrogenase, EC 1.4.99.1
   D-alanine + FAD + H2O => FADH2 + Ammonium + Pyruvate  (cytosol)
   Genes: WP_016087638.1 or KQ3_RS11930

7. D-Aspartate:2-oxoglutarate aminotransferase
   4-hydroxy-2-oxoglutarate(2-) + D-aspartate <=> erythro-4-hydroxy-L-glutamate(1-) + Oxaloacetate  (cytosol)
   Genes: WP_016085538.1 or WP_016088052.1

8. Aspartate Transaminase, EC 2.6.1.1
   2-Oxoglutarate + L-aspartate <=> L-glutamate + Oxaloacetate  (cytosol)
   Genes: 1085389.3.1981.peg or 1085389.3.2375.peg or 1085389.3.255.peg or 1085389.3.256.peg or 1085389.3.2962.peg or 1085389.3.2991.peg or 1085389.3.3050.peg or 1085389.3.3051.peg or 1085389.3.3114.peg or 1085389.3.3461.peg or 1085389.3.3540.peg or 1085389.3.4231.peg or 1085389.3.5425.peg or 1085389.3.5430.peg or 1085389.3.977.peg

9. N-Acetyl-L-Aspartate Amidohydrolase, EC 3.5.1.15
   N-acetyl-L-aspartate(2-) + H2O => Acetate + L-aspartate  (cytosol)
   Genes: KQ3_RS09730 or KQ3_RS00060

10. Argininosuccinate Synthase, EC 6.3.4.5
   L-aspartate + ATP + L-citrulline => AMP + N(omega)-(L-Arginino)succinate + H+ + Diphosphate  (cytosol)
   Genes: 1085389.3.5151_23.peg

11. Argininosuccinate Lyase, EC 4.3.2.1
   N(omega)-(L-Arginino)succinate <=> L-arginine + Fumarate  (cytosol)
   Genes: 1085389.3.267_25.peg or 1085389.3.3988_26.peg or 1085389.3.5150_26.peg

12. Asparagine Synthase (Glutamine-Hydrolysing), EC 6.3.5.4
   L-aspartate + ATP + L-glutamine + H2O => AMP + L-asparagine + L-glutamate + H+ + Diphosphate  (cytosol)
   Genes: 1085389.3.1591_11.peg or 1085389.3.2133_11.peg or 1085389.3.2627_12.peg or 1085389.3.4146_11.peg or 1085389.3.737_13.peg

13. L-Asparagine Amidohydrolase / Cyanoamino Acid Metabolism / Nitrogen Metabolism Ec:3.5.1.1 Ec:3.5.1.38
   L-asparagine + H2O => L-aspartate + Ammonium  (cytosol)
   Genes: 1085389.3.1932_15.peg

14. asparagine synthetase, EC 6.3.1.1
   L-aspartate + ATP + Ammonium => AMP + L-asparagine + H+ + Diphosphate  (cytosol)
   Genes: 1085389.3.2182.peg

15. L Aspartate ammonia ligase ADP forming, irreversible
   L-aspartate + ATP + Ammonium => ADP + L-asparagine + H+ + phosphate  (cytosol)
   Genes: WP_016088579.1

16. L-aspartase, EC 4.3.1.1
   L-aspartate => Fumarate + Ammonium  (cytosol)
   Genes: WP_016137016.1 or KQ3_RS29245 or KQ3_RS07465 or WP_016088438.1

Genes: WP_016136689.1, 1085389.3.515.peg, 1085389.3.5143.peg, 1085389.3.229.peg, 1085389.3.2473.peg, 1085389.3.267_25.peg, 1085389.3.3988_26.peg, 1085389.3.5150_26.peg, 1085389.3.5151_23.peg, 1085389.3.1591_11.peg, 1085389.3.2133_11.peg, 1085389.3.2627_12.peg, 1085389.3.4146_11.peg, 1085389.3.737_13.peg, 1085389.3.2182.peg, WP_016088579.1, WP_016137016.1, KQ3_RS29245, KQ3_RS07465, WP_016088438.1, 1085389.3.1981.peg, 1085389.3.2375.peg, 1085389.3.255.peg, 1085389.3.256.peg, 1085389.3.2962.peg, 1085389.3.2991.peg, 1085389.3.3050.peg, 1085389.3.3051.peg, 1085389.3.3114.peg, 1085389.3.3461.peg, 1085389.3.3540.peg, 1085389.3.4231.peg, 1085389.3.5425.peg, 1085389.3.5430.peg, 1085389.3.977.peg, WP_016087638.1, KQ3_RS11930, WP_016085538.1, WP_016088052.1, KQ3_RS09730, KQ3_RS00060, 1085389.3.1932_15.peg

Subsystem: Alanine and aspartate metabolism